# Phosphatidylethanolamine Biosynthesis PE(18:1(9Z)/18:0) (SMP0166853, PW168522)

Organism: Rattus norvegicus
Category: Metabolite Pathway / Metabolic
Propagated by homology from SMP0015263

## Description
Phosphatidylethanolamines (PE) are a class of phospholipids that incorporate a phosphoric acid headgroup into a diacylglycerol backbone. They are the second most abundant phospholipid in eukaryotic cell membranes, and contrary to phosphatidylcholine, it is concentrated with phosphatidylserine in the cell membrane's inner leaflet. In Homo sapiens, there exist two phosphatidylethanolamine biosynthesis pathways. In the visualization, all enzymes that are dark green in colour are membrane-localized. The first pathway synthesizes phosphatidylethanolamine from ethanolamine via the Kennedy pathway. First, the cytosol-localized enzyme choline/ethanolamine kinase catalyzes the conversion of choline into phosphocholine. Second, choline-phosphate cytidylyltransferase, localized to the endoplasmic reticulum membrane, catalyzes the conversion of phosphocholine to CDP-choline. Last, choline/ethanolaminephosphotransferase catalyzes phosphatidylcholine biosynthesis from CDP-choline. It requires either magnesium or manganese ions as cofactors. Phosphatidylethanolamine is also synthesized from phosphatidylserine at the mitochondrial inner membrane by phosphatidylserine decarboxylase. Phosphatidylserine, itself, is synthesized using a base-exchange reaction with phosphatidylcholine. This reaction is catalyzed by phosphatidylserine synthase which is located in the endoplasmic reticulum membrane.

## Reactions among these elements
1. Ethanolamine + Adenosine triphosphate => O-Phosphoethanolamine + Adenosine diphosphate + Hydrogen Ion; catalyst: Choline/ethanolamine kinase (Chka)
2. CDP-ethanolamine + DG(18:1(9Z)/18:0/0:0) => Cytidine monophosphate + PE(18:1(9Z)/18:0); catalyst: Choline/ethanolaminephosphotransferase
3. PC(18:1(9Z)/18:0) + L-Serine => Choline + PS(18:1(9Z)/18:0); catalyst: Phosphatidylserine synthase
4. PS(18:1(9Z)/18:0) => PE(18:1(9Z)/18:0) + Carbon dioxide; catalyst: Phosphatidylserine decarboxylase

## Proteins
Choline/ethanolamine kinase; Choline-phosphate cytidylyltransferase B; PhosphatidylSerine SYnthase; Choline/EthanolaminePhosphoTransferase

## Genes in the diagram
Etnk2, Pcyt1b, Ptdss1, Pisd, Selenoi

## Metabolites
Adenosine diphosphate; Adenosine triphosphate; Carbon dioxide; CDP-ethanolamine; Choline; Cytidine monophosphate; Cytidine triphosphate; DG(18:1(9Z)/18:0/0:0); Ethanolamine; Hydrogen Ion; L-Serine; O-Phosphoethanolamine; PC(18:1(9Z)/18:0); PE(18:1(9Z)/18:0); Phosphatidylcholine; PS(18:1(9Z)/18:0); Pyrophosphate

## References
PMID 15057822, PMID 15632090, PMID 22673903